# Biosynthesis of secondary metabolites - Tenacibaculum pacificus (part 1 of 2)
KEGG pathway tpac01110
Organism: Tenacibaculum pacificus (Prokaryotes > Bacteria > Bacteroidota > Tenacibaculum)
Projected from a reference pathway through KEGG orthologs, so not all of it need apply to this organism.
Class: Pathway map

Valine/isoleucine biosynthesis, pyruvate => valine / 2-oxobutanoate => isoleucine (module M00019, complete in this genome)
(1) Pyruvate <=> (S)-2-Acetolactate. (S)-2-Acetolactate + CO2 <=> 2 Pyruvate (R00226, EC 2.2.1.6). Catalysed by acetolactate synthase I/II/III large subunit: ilvB (PG913_07150); acetolactate synthase I/III small subunit: ilvN (PG913_07145).
(2) (S)-2-Acetolactate <=> 3-Hydroxy-3-methyl-2-oxobutanoic acid (R05071, EC 1.1.1.86). Catalysed by ketol-acid reductoisomerase: ilvC (PG913_07140).
(3) 3-Hydroxy-3-methyl-2-oxobutanoic acid <=> (R)-2,3-Dihydroxy-3-methylbutanoate. (R)-2,3-Dihydroxy-3-methylbutanoate + NADP+ <=> 3-Hydroxy-3-methyl-2-oxobutanoic acid + NADPH + H+ (R04440, EC 1.1.1.86). Catalysed by ketol-acid reductoisomerase: ilvC.
* Alternative to steps 2-3: (S)-2-Acetolactate => (R)-2,3-Dihydroxy-3-methylbutanoate. (R)-2,3-Dihydroxy-3-methylbutanoate + NADP+ <=> (S)-2-Acetolactate + NADPH + H+ (R04439, EC 1.1.1.86). Catalysed by ketol-acid reductoisomerase: ilvC.
(4) (R)-2,3-Dihydroxy-3-methylbutanoate <=> 3-Methyl-2-oxobutanoic acid. (R)-2,3-Dihydroxy-3-methylbutanoate <=> 3-Methyl-2-oxobutanoic acid + H2O (R04441, EC 4.2.1.9). Catalysed by dihydroxy-acid dehydratase: ilvD (PG913_07155).
(5) 3-Methyl-2-oxobutanoic acid <=> L-Valine. L-Valine + 2-Oxoglutarate <=> 3-Methyl-2-oxobutanoic acid + L-Glutamate (R01214, EC 2.6.1.42). Catalysed by branched-chain amino acid aminotransferase: PG913_03140, PG913_10665.
(6) New starting compound: 2-Oxobutanoate <=> (S)-2-Aceto-2-hydroxybutanoate. Pyruvate + 2-Oxobutanoate <=> (S)-2-Aceto-2-hydroxybutanoate + CO2 (R08648, EC 2.2.1.6). Catalysed by acetolactate synthase I/II/III large subunit: ilvB; acetolactate synthase I/III small subunit: ilvN.
(7) (S)-2-Aceto-2-hydroxybutanoate <=> (R)-3-Hydroxy-3-methyl-2-oxopentanoate (R05069, EC 1.1.1.86). Catalysed by ketol-acid reductoisomerase: ilvC.
(8) (R)-3-Hydroxy-3-methyl-2-oxopentanoate <=> (R)-2,3-Dihydroxy-3-methylpentanoate. (R)-2,3-Dihydroxy-3-methylpentanoate + NADP+ <=> (R)-3-Hydroxy-3-methyl-2-oxopentanoate + NADPH + H+ (R05068, EC 1.1.1.86). Catalysed by ketol-acid reductoisomerase: ilvC.
(9) (R)-2,3-Dihydroxy-3-methylpentanoate <=> (S)-3-Methyl-2-oxopentanoic acid. (R)-2,3-Dihydroxy-3-methylpentanoate <=> (S)-3-Methyl-2-oxopentanoic acid + H2O (R05070, EC 4.2.1.9). Catalysed by dihydroxy-acid dehydratase: ilvD.
(10) (S)-3-Methyl-2-oxopentanoic acid <=> L-Isoleucine. L-Isoleucine + 2-Oxoglutarate <=> (S)-3-Methyl-2-oxopentanoic acid + L-Glutamate (R02199, EC 2.6.1.42). Catalysed by branched-chain amino acid aminotransferase: PG913_03140, PG913_10665.

Lysine biosynthesis, DAP aminotransferase pathway, aspartate => lysine (module M00527, complete in this genome)
(1) L-Aspartate <=> 4-Phospho-L-aspartate. ATP + L-Aspartate <=> ADP + 4-Phospho-L-aspartate (R00480, EC 2.7.2.4). Catalysed by aspartate kinase: PG913_12235; bifunctional aspartokinase / homoserine dehydrogenase 1: thrA (PG913_07270).
(2) 4-Phospho-L-aspartate <=> L-Aspartate 4-semialdehyde. L-Aspartate 4-semialdehyde + Orthophosphate + NADP+ <=> 4-Phospho-L-aspartate + NADPH + H+ (R02291, EC 1.2.1.11). Catalysed by aspartate-semialdehyde dehydrogenase: PG913_00550.
(3) L-Aspartate 4-semialdehyde <=> (2S,4S)-4-Hydroxy-2,3,4,5-tetrahydrodipicolinate. L-Aspartate 4-semialdehyde + Pyruvate <=> (2S,4S)-4-Hydroxy-2,3,4,5-tetrahydrodipicolinate + H2O (R10147, EC 4.3.3.7). Catalysed by 4-hydroxy-tetrahydrodipicolinate synthase: dapA (PG913_07405).
(4) (2S,4S)-4-Hydroxy-2,3,4,5-tetrahydrodipicolinate <=> 2,3,4,5-Tetrahydrodipicolinate. 2,3,4,5-Tetrahydrodipicolinate + NAD+ + H2O <=> (2S,4S)-4-Hydroxy-2,3,4,5-tetrahydrodipicolinate + NADH + H+ (R04198, EC 1.17.1.8). Catalysed by 4-hydroxy-tetrahydrodipicolinate reductase: dapB (PG913_03240). Alternatively: 2,3,4,5-Tetrahydrodipicolinate + NADP+ + H2O <=> (2S,4S)-4-Hydroxy-2,3,4,5-tetrahydrodipicolinate + NADPH + H+ (R04199, EC 1.17.1.8). Catalysed by 4-hydroxy-tetrahydrodipicolinate reductase: dapB.
(5) 2,3,4,5-Tetrahydrodipicolinate <=> LL-2,6-Diaminoheptanedioate. LL-2,6-Diaminoheptanedioate + 2-Oxoglutarate <=> 2,3,4,5-Tetrahydrodipicolinate + L-Glutamate + H2O (R07613, EC 2.6.1.83). Catalysed by LL-diaminopimelate aminotransferase: PG913_02415.
(6) LL-2,6-Diaminoheptanedioate <=> meso-2,6-Diaminoheptanedioate (R02735, EC 5.1.1.7). Catalysed by diaminopimelate epimerase: dapF (PG913_04830).
(7) meso-2,6-Diaminoheptanedioate <=> L-Lysine. meso-2,6-Diaminoheptanedioate <=> L-Lysine + CO2 (R00451, EC 4.1.1.20). Catalysed by diaminopimelate decarboxylase: lysA (PG913_07080).

Tryptophan biosynthesis, chorismate => tryptophan (module M00023, complete in this genome)
(1) Chorismate <=> Anthranilate. Chorismate + Ammonia <=> Anthranilate + Pyruvate + H2O (R00985, EC 4.1.3.27). Catalysed by anthranilate synthase component I: PG913_10045; anthranilate synthase component II: PG913_10040. Alternatively: Chorismate + L-Glutamine <=> Anthranilate + Pyruvate + L-Glutamate (R00986, EC 4.1.3.27). Catalysed by anthranilate synthase component I: PG913_10045; anthranilate synthase component II: PG913_10040.
(2) Anthranilate <=> N-(5-Phospho-D-ribosyl)anthranilate. N-(5-Phospho-D-ribosyl)anthranilate + Diphosphate <=> Anthranilate + 5-Phospho-alpha-D-ribose 1-diphosphate (R01073, EC 2.4.2.18). Catalysed by anthranilate phosphoribosyltransferase: trpD (PG913_10035).
(3) N-(5-Phospho-D-ribosyl)anthranilate <=> 1-(2-Carboxyphenylamino)-1-deoxy-D-ribulose 5-phosphate (R03509, EC 5.3.1.24). Catalysed by phosphoribosylanthranilate isomerase: PG913_10025.
(4) 1-(2-Carboxyphenylamino)-1-deoxy-D-ribulose 5-phosphate <=> Indoleglycerol phosphate. 1-(2-Carboxyphenylamino)-1-deoxy-D-ribulose 5-phosphate <=> Indoleglycerol phosphate + CO2 + H2O (R03508, EC 4.1.1.48). Catalysed by indole-3-glycerol phosphate synthase: trpC (PG913_10030).
(5) Indoleglycerol phosphate <=> L-Tryptophan. L-Serine + Indoleglycerol phosphate <=> L-Tryptophan + D-Glyceraldehyde 3-phosphate + H2O (R02722, EC 4.2.1.20). Catalysed by tryptophan synthase alpha chain: trpA (PG913_10015); tryptophan synthase beta chain: trpB (PG913_10020).

Threonine biosynthesis, aspartate => homoserine => threonine (module M00018, complete in this genome)
(1) L-Aspartate <=> 4-Phospho-L-aspartate. Reaction R00480 (PG913_12235, thrA), as in step 1 of module M00527.
(2) 4-Phospho-L-aspartate <=> L-Aspartate 4-semialdehyde. Reaction R02291 (PG913_00550), as in step 2 of module M00527.
(3) L-Aspartate 4-semialdehyde <=> L-Homoserine. L-Homoserine + NAD+ <=> L-Aspartate 4-semialdehyde + NADH + H+ (R01773, EC 1.1.1.3). Catalysed by bifunctional aspartokinase / homoserine dehydrogenase 1: thrA. Alternatively: L-Homoserine + NADP+ <=> L-Aspartate 4-semialdehyde + NADPH + H+ (R01775, EC 1.1.1.3). Catalysed by bifunctional aspartokinase / homoserine dehydrogenase 1: thrA.
(4) L-Homoserine <=> O-Phospho-L-homoserine. ATP + L-Homoserine <=> ADP + O-Phospho-L-homoserine (R01771, EC 2.7.1.39). Catalysed by homoserine kinase: PG913_06925.
(5) O-Phospho-L-homoserine <=> L-Threonine. O-Phospho-L-homoserine + H2O <=> L-Threonine + Orthophosphate (R01466, EC 4.2.3.1). Catalysed by threonine synthase: thrC (PG913_06930).

Lycopene biosynthesis, geranylgeranyl-PP => lycopene (module M00097, complete in this genome)
(1) Geranylgeranyl diphosphate <=> Prephytoene diphosphate. 2 Geranylgeranyl diphosphate <=> Diphosphate + Prephytoene diphosphate (R02065, EC 2.5.1.32). Catalysed by 15-cis-phytoene synthase: PG913_01865.
(2) Prephytoene diphosphate <=> 15-cis-Phytoene. Prephytoene diphosphate <=> Diphosphate + 15-cis-Phytoene (R04218, EC 2.5.1.32). Catalysed by 15-cis-phytoene synthase: PG913_01865.
(3) 15-cis-Phytoene <=> 15,9'-dicis-Phytofluene. Reaction R09653. No gene is listed for this step.
(4) 15,9'-dicis-Phytofluene <=> 9,15,9'-tricis-zeta-Carotene. Reaction R09654. No gene is listed for this step.
(5) 9,15,9'-tricis-zeta-Carotene <=> 9,9'-dicis-zeta-Carotene. Reaction R09655. No gene is listed for this step.
(6) 9,9'-dicis-zeta-Carotene <=> 7,9,9'-tricis-Neurosporene. Reaction R09656. No gene is listed for this step.
(7) 7,9,9'-tricis-Neurosporene <=> 7,9,7',9'-tetracis-Lycopene. Reaction R09658. No gene is listed for this step.
(8) 7,9,7',9'-tetracis-Lycopene <=> Lycopene. Reaction R07512. No gene is listed for this step.
(9) From the product of step 2: 15-cis-Phytoene <=> all-trans-Phytofluene. 15-cis-Phytoene + Acceptor <=> all-trans-Phytofluene + Reduced acceptor (R09692, EC 1.3.99.28, 1.3.99.29, 1.3.99.31). Catalysed by phytoene desaturase: crtI (PG913_01860).
(10) all-trans-Phytofluene <=> all-trans-zeta-Carotene. all-trans-Phytofluene + Acceptor <=> all-trans-zeta-Carotene + Reduced acceptor (R04787, EC 1.3.99.28, 1.3.99.29, 1.3.99.31). Catalysed by phytoene desaturase: crtI.
(11) all-trans-zeta-Carotene <=> all-trans-Neurosporene. all-trans-zeta-Carotene + Reduced acceptor + Oxygen <=> all-trans-Neurosporene + 2 H2O + Acceptor (R04798, EC 1.3.99.26, 1.3.99.28, 1.3.99.31). Catalysed by phytoene desaturase: crtI.
(12) all-trans-Neurosporene <=> Lycopene. all-trans-Neurosporene + Reduced acceptor + Oxygen <=> Lycopene + Acceptor + 2 H2O (R04800, EC 1.3.99.26, 1.3.99.31). Catalysed by phytoene desaturase: crtI.

Leucine biosynthesis, 2-oxoisovalerate => 2-oxoisocaproate (module M00432, complete in this genome)
(1) 3-Methyl-2-oxobutanoic acid + Acetyl-CoA <=> alpha-Isopropylmalate. alpha-Isopropylmalate + CoA <=> Acetyl-CoA + 3-Methyl-2-oxobutanoic acid + H2O (R01213, EC 2.3.3.13). Catalysed by 2-isopropylmalate synthase: PG913_07175.
(2) alpha-Isopropylmalate <=> (2R,3S)-3-Isopropylmalate. alpha-Isopropylmalate <=> 2-Isopropylmaleate + H2O (R03968, EC 4.2.1.33). Catalysed by 3-isopropylmalate/(R)-2-methylmalate dehydratase large subunit: leuC (PG913_07170); 3-isopropylmalate/(R)-2-methylmalate dehydratase small subunit: leuD (PG913_07165). Then: (2R,3S)-3-Isopropylmalate <=> 2-Isopropylmaleate + H2O (R04001, EC 4.2.1.33). Catalysed by 3-isopropylmalate/(R)-2-methylmalate dehydratase large subunit: leuC; 3-isopropylmalate/(R)-2-methylmalate dehydratase small subunit: leuD.
(3) (2R,3S)-3-Isopropylmalate => 4-Methyl-2-oxopentanoate. (2R,3S)-3-Isopropylmalate + NAD+ <=> (2S)-2-Isopropyl-3-oxosuccinate + NADH + H+ (R04426, EC 1.1.1.85). Catalysed by 3-isopropylmalate dehydrogenase: leuB (PG913_07160). Then: 4-Methyl-2-oxopentanoate + CO2 <=> (2S)-2-Isopropyl-3-oxosuccinate (R01652). Non-enzymatic.

dTDP-L-Rha biosynthesis, Glc-1P => dTDP-L-Rha (module M00793, complete in this genome)
(1) D-Glucose 1-phosphate <=> dTDP-glucose. dTTP + D-Glucose 1-phosphate <=> Diphosphate + dTDP-glucose (R02328, EC 2.7.7.24). Catalysed by glucose-1-phosphate thymidylyltransferase: PG913_00160, rfbA (PG913_02640).
(2) dTDP-glucose <=> dTDP-4-oxo-6-deoxy-D-glucose. dTDP-glucose <=> dTDP-4-oxo-6-deoxy-D-glucose + H2O (R06513, EC 4.2.1.46). Catalysed by dTDP-glucose 4,6-dehydratase: rfbB (PG913_02650).
(3) dTDP-4-oxo-6-deoxy-D-glucose <=> dTDP-4-dehydro-beta-L-rhamnose (R06514, EC 5.1.3.13). Catalysed by dTDP-4-dehydrorhamnose 3,5-epimerase: rfbC (PG913_02645).
(4) dTDP-4-dehydro-beta-L-rhamnose <=> dTDP-L-rhamnose. dTDP-L-rhamnose + NADP+ <=> dTDP-4-dehydro-beta-L-rhamnose + NADPH + H+ (R02777, EC 1.1.1.133). Catalysed by dTDP-4-dehydrorhamnose reductase: PG913_03000.

Histidine biosynthesis, PRPP => histidine (module M00026, partly present)
(1) 5-Phospho-alpha-D-ribose 1-diphosphate <=> 1-(5-Phospho-D-ribosyl)-ATP. 1-(5-Phospho-D-ribosyl)-ATP + Diphosphate <=> ATP + 5-Phospho-alpha-D-ribose 1-diphosphate (R01071, EC 2.4.2.17). Catalysed by ATP phosphoribosyltransferase: hisG (PG913_05225).
(2) 1-(5-Phospho-D-ribosyl)-ATP <=> Phosphoribosyl-AMP. Reaction R04035. No gene is listed for this step.
(3) Phosphoribosyl-AMP <=> 5-(5-Phospho-D-ribosylaminoformimino)-1-(5-phosphoribosyl)-imidazole-4-carboxamide. Reaction R04037. No gene is listed for this step.
(4) 5-(5-Phospho-D-ribosylaminoformimino)-1-(5-phosphoribosyl)-imidazole-4-carboxamide <=> N-(5'-Phospho-D-1'-ribulosylformimino)-5-amino-1-(5''-phospho-D-ribosyl)-4-imidazolecarboxamide (R04640, EC 5.3.1.16). Catalysed by phosphoribosylformimino-5-aminoimidazole carboxamide ribotide isomerase: hisA (PG913_05250).
(5) N-(5'-Phospho-D-1'-ribulosylformimino)-5-amino-1-(5''-phospho-D-ribosyl)-4-imidazolecarboxamide <=> D-erythro-1-(Imidazol-4-yl)glycerol 3-phosphate. N-(5'-Phospho-D-1'-ribulosylformimino)-5-amino-1-(5''-phospho-D-ribosyl)-4-imidazolecarboxamide + L-Glutamine <=> D-erythro-1-(Imidazol-4-yl)glycerol 3-phosphate + 1-(5'-Phosphoribosyl)-5-amino-4-imidazolecarboxamide + L-Glutamate (R04558, EC 4.3.2.10). Catalysed by imidazole glycerol-phosphate synthase subunit HisF: hisF (PG913_05255); imidazole glycerol-phosphate synthase subunit HisH: hisH (PG913_05245).
(6) D-erythro-1-(Imidazol-4-yl)glycerol 3-phosphate <=> 3-(Imidazol-4-yl)-2-oxopropyl phosphate. D-erythro-1-(Imidazol-4-yl)glycerol 3-phosphate <=> 3-(Imidazol-4-yl)-2-oxopropyl phosphate + H2O (R03457, EC 4.2.1.19). Catalysed by imidazoleglycerol-phosphate dehydratase / histidinol-phosphatase: hisB (PG913_05240).
(7) 3-(Imidazol-4-yl)-2-oxopropyl phosphate <=> L-Histidinol phosphate. L-Histidinol phosphate + 2-Oxoglutarate <=> 3-(Imidazol-4-yl)-2-oxopropyl phosphate + L-Glutamate (R03243, EC 2.6.1.9). Catalysed by histidinol-phosphate aminotransferase: hisC (PG913_05235).
(8) L-Histidinol phosphate <=> L-Histidinol. L-Histidinol phosphate + H2O <=> L-Histidinol + Orthophosphate (R03013, EC 3.1.3.15). Catalysed by imidazoleglycerol-phosphate dehydratase / histidinol-phosphatase: hisB.
(9) L-Histidinol <=> L-Histidinal. L-Histidinol + NAD+ <=> L-Histidinal + NADH + H+ (R03012, EC 1.1.1.23). Catalysed by histidinol dehydrogenase: hisD (PG913_05230).
(10) L-Histidinal <=> L-Histidine. L-Histidinal + H2O + NAD+ <=> L-Histidine + NADH + H+ (R01163, EC 1.1.1.23). Catalysed by histidinol dehydrogenase: hisD.

Heme biosynthesis, plants and bacteria, glutamate => heme (module M00121, partly present)
(1) L-Glutamate <=> L-Glutamyl-tRNA(Glu). tRNA(Glu) + L-Glutamate + ATP <=> L-Glutamyl-tRNA(Glu) + Diphosphate + AMP (R05578, EC 6.1.1.17). Catalysed by glutamyl-tRNA synthetase: gltX (PG913_00055).
(2) L-Glutamyl-tRNA(Glu) <=> (S)-4-Amino-5-oxopentanoate. L-Glutamyl-tRNA(Glu) + NADPH + H+ <=> (S)-4-Amino-5-oxopentanoate + tRNA(Glu) + NADP+ (R04109, EC 1.2.1.70). Catalysed by glutamyl-tRNA reductase: hemA (PG913_07795).
(3) (S)-4-Amino-5-oxopentanoate <=> 5-Aminolevulinate. 5-Aminolevulinate <=> (S)-4-Amino-5-oxopentanoate (R02272, EC 5.4.3.8). Catalysed by glutamate-1-semialdehyde 2,1-aminomutase: PG913_04915, hemL (PG913_07780).
(4) 5-Aminolevulinate <=> Porphobilinogen. 2 5-Aminolevulinate <=> Porphobilinogen + 2 H2O (R00036, EC 4.2.1.24). Catalysed by porphobilinogen synthase: hemB (PG913_07785).
(5) Porphobilinogen <=> Hydroxymethylbilane. 4 Porphobilinogen + H2O <=> Hydroxymethylbilane + 4 Ammonia (R00084, EC 2.5.1.61). Catalysed by hydroxymethylbilane synthase: hemC (PG913_07790).
(6) Hydroxymethylbilane <=> Uroporphyrinogen III. Hydroxymethylbilane <=> Uroporphyrinogen III + H2O (R03165, EC 4.2.1.75). Catalysed by uroporphyrinogen-III synthase: PG913_00885.
(7) Uroporphyrinogen III <=> Coproporphyrinogen III. Reaction R03197. No gene is listed for this step.
(8) Coproporphyrinogen III <=> Protoporphyrinogen IX. Coproporphyrinogen III + 2 S-Adenosyl-L-methionine <=> Protoporphyrinogen IX + 2 CO2 + 2 L-Methionine + 2 5'-Deoxyadenosine (R06895, EC 1.3.98.3). Catalysed by oxygen-independent coproporphyrinogen III oxidase: hemN (PG913_03125).
(9) Protoporphyrinogen IX => Protoporphyrin. Protoporphyrinogen IX + 3 Acceptor <=> Protoporphyrin + 3 Reduced acceptor (R12605, EC 1.3.99.-). Catalysed by protoporphyrinogen IX oxidase: PG913_07825.
(10) Protoporphyrin <=> Heme. Protoporphyrin + Fe2+ <=> Heme + 2 H+ (R00310, EC 4.98.1.1). Catalysed by protoporphyrin/coproporphyrin ferrochelatase: hemH (PG913_07815).

Siroheme biosynthesis, glutamyl-tRNA => siroheme (module M00846, partly present)
(1) L-Glutamyl-tRNA(Glu) <=> (S)-4-Amino-5-oxopentanoate. Reaction R04109 (hemA), as in step 2 of module M00121.
(2) (S)-4-Amino-5-oxopentanoate <=> 5-Aminolevulinate. Reaction R02272 (PG913_04915, hemL), as in step 3 of module M00121.
(3) 5-Aminolevulinate <=> Porphobilinogen. Reaction R00036 (hemB), as in step 4 of module M00121.
(4) Porphobilinogen <=> Hydroxymethylbilane. Reaction R00084 (hemC), as in step 5 of module M00121.
(5) Hydroxymethylbilane <=> Uroporphyrinogen III. Reaction R03165 (PG913_00885), as in step 6 of module M00121.
(6) Uroporphyrinogen III <=> Precorrin 2. 2 S-Adenosyl-L-methionine + Uroporphyrinogen III <=> 2 S-Adenosyl-L-homocysteine + Precorrin 2 (R03194, EC 2.1.1.107). Catalysed by uroporphyrin-III C-methyltransferase: cobA (PG913_07225).
(7) Precorrin 2 <=> Sirohydrochlorin. Precorrin 2 + NAD+ <=> Sirohydrochlorin + NADH + H+ (R03947, EC 1.3.1.76). Catalysed by precorrin-2 dehydrogenase: PG913_07220.
(8) Sirohydrochlorin <=> Siroheme. Reaction R02864. No gene is listed for this step.

Riboflavin biosynthesis, plants and bacteria, GTP => riboflavin/FMN/FAD (module M00125, partly present)
(1) GTP <=> 2,5-Diamino-6-(5-phospho-D-ribosylamino)pyrimidin-4(3H)-one. GTP + 4 H2O <=> Formate + 2,5-Diamino-6-(5-phospho-D-ribosylamino)pyrimidin-4(3H)-one + 2 Orthophosphate (R00425, EC 3.5.4.25). Catalysed by 3,4-dihydroxy 2-butanone 4-phosphate synthase / GTP cyclohydrolase II: ribB (PG913_04700).
(2) 2,5-Diamino-6-(5-phospho-D-ribosylamino)pyrimidin-4(3H)-one <=> 5-Amino-6-(5'-phosphoribosylamino)uracil. Reaction R03459. No gene is listed for this step.
(3) 5-Amino-6-(5'-phosphoribosylamino)uracil <=> 5-Amino-6-(5'-phospho-D-ribitylamino)uracil. Reaction R03458. No gene is listed for this step.
(4) 5-Amino-6-(5'-phospho-D-ribitylamino)uracil <=> 5-Amino-6-(1-D-ribitylamino)uracil. Reaction R07280. No gene is listed for this step.
(5) New starting compound: D-Ribulose 5-phosphate <=> L-3,4-Dihydroxybutan-2-one 4-phosphate. D-Ribulose 5-phosphate <=> L-3,4-Dihydroxybutan-2-one 4-phosphate + Formate (R07281, EC 4.1.99.12). Catalysed by 3,4-dihydroxy 2-butanone 4-phosphate synthase / GTP cyclohydrolase II: ribB.
(6) 5-Amino-6-(1-D-ribitylamino)uracil + L-3,4-Dihydroxybutan-2-one 4-phosphate <=> 6,7-Dimethyl-8-(D-ribityl)lumazine. 5-Amino-6-(1-D-ribitylamino)uracil + L-3,4-Dihydroxybutan-2-one 4-phosphate <=> 6,7-Dimethyl-8-(D-ribityl)lumazine + 2 H2O + Orthophosphate (R04457, EC 2.5.1.78). Catalysed by 6,7-dimethyl-8-ribityllumazine synthase: ribH (PG913_04045).
(7) 6,7-Dimethyl-8-(D-ribityl)lumazine <=> Riboflavin. 2 6,7-Dimethyl-8-(D-ribityl)lumazine <=> Riboflavin + 5-Amino-6-(1-D-ribitylamino)uracil (R00066, EC 2.5.1.9). Catalysed by riboflavin synthase: PG913_01510.
(8) Riboflavin <=> FMN. ATP + Riboflavin <=> ADP + FMN (R00549, EC 2.7.1.26). Catalysed by riboflavin kinase / FMN adenylyltransferase: PG913_12350.
(9) FMN <=> FAD. ATP + FMN <=> Diphosphate + FAD (R00161, EC 2.7.7.2). Catalysed by riboflavin kinase / FMN adenylyltransferase: PG913_12350.

Menaquinone biosynthesis, chorismate (+ polyprenyl-PP) => menaquinol (module M00116, partly present)
(1) Chorismate <=> Isochorismate. Reaction R01717. No gene is listed for this step.
(2) Isochorismate <=> 2-Succinyl-5-enolpyruvyl-6-hydroxy-3-cyclohexene-1-carboxylate. Isochorismate + 2-Oxoglutarate <=> 2-Succinyl-5-enolpyruvyl-6-hydroxy-3-cyclohexene-1-carboxylate + CO2 (R08165, EC 2.2.1.9). Catalysed by 2-succinyl-5-enolpyruvyl-6-hydroxy-3-cyclohexene-1-carboxylate synthase: menD (PG913_04080).
(3) 2-Succinyl-5-enolpyruvyl-6-hydroxy-3-cyclohexene-1-carboxylate <=> (1R,6R)-6-Hydroxy-2-succinylcyclohexa-2,4-diene-1-carboxylate. Reaction R08166. No gene is listed for this step.
(4) (1R,6R)-6-Hydroxy-2-succinylcyclohexa-2,4-diene-1-carboxylate <=> 2-Succinylbenzoate. Reaction R04031. No gene is listed for this step.
(5) 2-Succinylbenzoate <=> 2-Succinylbenzoyl-CoA. ATP + 2-Succinylbenzoate + CoA <=> AMP + Diphosphate + 2-Succinylbenzoyl-CoA (R04030, EC 6.2.1.26). Catalysed by o-succinylbenzoate---CoA ligase: PG913_04525.
(6) 2-Succinylbenzoyl-CoA <=> 1,4-Dihydroxy-2-naphthoyl-CoA. 2-Succinylbenzoyl-CoA <=> 1,4-Dihydroxy-2-naphthoyl-CoA + H2O (R07263, EC 4.1.3.36). Catalysed by naphthoate synthase: PG913_04095.
(7) 1,4-Dihydroxy-2-naphthoyl-CoA <=> 1,4-Dihydroxy-2-naphthoate. 1,4-Dihydroxy-2-naphthoyl-CoA + H2O <=> 1,4-Dihydroxy-2-naphthoate + CoA (R07262, EC 3.1.2.28). Catalysed by 1,4-dihydroxy-2-naphthoyl-CoA hydrolase: PG913_04255.
(8) 1,4-Dihydroxy-2-naphthoate + all-trans-Polyprenyl diphosphate <=> Demethylmenaquinol. all-trans-Polyprenyl diphosphate + 1,4-Dihydroxy-2-naphthoate <=> Demethylmenaquinol + Diphosphate + CO2 (R10757, EC 2.5.1.74). Catalysed by 1,4-dihydroxy-2-naphthoate polyprenyltransferase: menA (PG913_04500).
(9) Demethylmenaquinol <=> Menaquinol. Demethylmenaquinol + S-Adenosyl-L-methionine <=> Menaquinol + S-Adenosyl-L-homocysteine (R09736, EC 2.1.1.163). Catalysed by demethylmenaquinone methyltransferase / 2-methoxy-6-polyprenyl-1,4-benzoquinol methylase: ubiE (PG913_11080).

Shikimate pathway, phosphoenolpyruvate + erythrose-4P => chorismate (module M00022, partly present)
(1) Phosphoenolpyruvate + D-Erythrose 4-phosphate <=> 2-Dehydro-3-deoxy-D-arabino-heptonate 7-phosphate. Reaction R01826. No gene is listed for this step.
(2) 2-Dehydro-3-deoxy-D-arabino-heptonate 7-phosphate <=> 3-Dehydroquinate. 2-Dehydro-3-deoxy-D-arabino-heptonate 7-phosphate <=> 3-Dehydroquinate + Orthophosphate (R03083, EC 4.2.3.4). Catalysed by 3-dehydroquinate synthase: aroB (PG913_05205).
(3) 3-Dehydroquinate <=> 3-Dehydroshikimate. 3-Dehydroquinate <=> 3-Dehydroshikimate + H2O (R03084, EC 4.2.1.10). Catalysed by 3-dehydroquinate dehydratase II: aroQ (PG913_04985).
(4) 3-Dehydroshikimate <=> Shikimate. Reaction R02413. No gene is listed for this step.
(5) Shikimate <=> Shikimate 3-phosphate. ATP + Shikimate <=> ADP + Shikimate 3-phosphate (R02412, EC 2.7.1.71). Catalysed by shikimate kinase: PG913_05515.
(6) Shikimate 3-phosphate <=> 5-O-(1-Carboxyvinyl)-3-phosphoshikimate. Phosphoenolpyruvate + Shikimate 3-phosphate <=> Orthophosphate + 5-O-(1-Carboxyvinyl)-3-phosphoshikimate (R03460, EC 2.5.1.19). Catalysed by 3-phosphoshikimate 1-carboxyvinyltransferase: PG913_10555.
(7) 5-O-(1-Carboxyvinyl)-3-phosphoshikimate <=> Chorismate. 5-O-(1-Carboxyvinyl)-3-phosphoshikimate <=> Chorismate + Orthophosphate (R01714, EC 4.2.3.5). Catalysed by chorismate synthase: aroC (PG913_10235).

Glyoxylate cycle (module M00012, partly present)
(1) Acetyl-CoA + Oxaloacetate <=> Citrate. Citrate + CoA <=> Acetyl-CoA + H2O + Oxaloacetate (R00351, EC 2.3.3.1). Catalysed by citrate synthase: PG913_09085.
(2) Citrate <=> cis-Aconitate. Citrate <=> cis-Aconitate + H2O (R01325, EC 4.2.1.3). Catalysed by aconitate hydratase 2 / 2-methylisocitrate dehydratase: PG913_05480.
(3) cis-Aconitate <=> Isocitrate. Isocitrate <=> cis-Aconitate + H2O (R01900, EC 4.2.1.3). Catalysed by aconitate hydratase 2 / 2-methylisocitrate dehydratase: PG913_05480.
(4) Isocitrate <=> Glyoxylate. Reaction R00479. No gene is listed for this step.
(5) Acetyl-CoA + Glyoxylate => (S)-Malate. Reaction R00472 or R00473 then R10612. No gene is listed for this step.
(6) (S)-Malate <=> Oxaloacetate. (S)-Malate + NAD+ <=> Oxaloacetate + NADH + H+ (R00342, EC 1.1.1.37). Catalysed by malate dehydrogenase: mdh (PG913_10060).

Phenylalanine biosynthesis, chorismate => phenylpyruvate => phenylalanine (module M00024, partly present)
(1) Chorismate <=> Prephenate (R01715, EC 5.4.99.5). Catalysed by chorismate mutase: PG913_02405.
(2) Prephenate <=> Phenylpyruvate. Prephenate <=> Phenylpyruvate + H2O + CO2 (R01373, EC 4.2.1.51). Catalysed by prephenate dehydratase: PG913_02420.
(3) Phenylpyruvate <=> L-Phenylalanine. L-Phenylalanine + 2-Oxoglutarate <=> Phenylpyruvate + L-Glutamate (R00694, EC 2.6.1.1, 2.6.1.9). Catalysed by aspartate aminotransferase: PG913_06475, PG913_11735; histidinol-phosphate aminotransferase: hisC.

Zeaxanthin biosynthesis, lycopene => beta-carotene => zeaxanthin (module M01045, partly present)
(1) Lycopene <=> gamma-Carotene. Reaction R05341. No gene is listed for this step.
(2) gamma-Carotene <=> beta-Carotene. Reaction R03824. No gene is listed for this step.
(3) beta-Carotene <=> beta-Cryptoxanthin. beta-Carotene + 2 Reduced ferredoxin + H+ + Oxygen <=> beta-Cryptoxanthin + 2 Oxidized ferredoxin + H2O (R07558, EC 1.14.15.24). Catalysed by beta-carotene 3-hydroxylase: PG913_01870.
(4) beta-Cryptoxanthin <=> Zeaxanthin. beta-Cryptoxanthin + 2 Reduced ferredoxin + H+ + Oxygen <=> Zeaxanthin + 2 Oxidized ferredoxin + H2O (R07559, EC 1.14.15.24). Catalysed by beta-carotene 3-hydroxylase: PG913_01870.

Further reactions
* 3-Oxo-OPC8-CoA <=> OPC6-CoA. OPC6-CoA + Acetyl-CoA <=> CoA + 3-Oxo-OPC8-CoA (R07891, EC 2.3.1.16). Catalysed by acetyl-CoA acyltransferase: PG913_02875.
* 3-Oxo-OPC6-CoA <=> OPC4-CoA. OPC4-CoA + Acetyl-CoA <=> CoA + 3-Oxo-OPC6-CoA (R07895, EC 2.3.1.16). Catalysed by acetyl-CoA acyltransferase: PG913_02875.
* 3-Oxo-OPC4-CoA <=> (+)-7-Isojasmonic acid CoA. (+)-7-Isojasmonic acid CoA + Acetyl-CoA <=> CoA + 3-Oxo-OPC4-CoA (R07899, EC 2.3.1.16). Catalysed by acetyl-CoA acyltransferase: PG913_02875.
* Acetyl-CoA <=> Acetoacetyl-CoA. 2 Acetyl-CoA <=> CoA + Acetoacetyl-CoA (R00238, EC 2.3.1.16, 2.3.1.9). Catalysed by acetyl-CoA C-acetyltransferase: PG913_10140; acetyl-CoA acyltransferase: PG913_02875.
* (S)-3-Hydroxy-3-methylglutaryl-CoA <=> (R)-Mevalonate. (R)-Mevalonate + CoA + 2 NAD+ <=> (S)-3-Hydroxy-3-methylglutaryl-CoA + 2 NADH + 2 H+ (R02081, EC 1.1.1.88). Catalysed by hydroxymethylglutaryl-CoA reductase: PG913_10910.
* (R)-Mevalonate <=> (R)-5-Phosphomevalonate. ATP + (R)-Mevalonate <=> ADP + (R)-5-Phosphomevalonate (R02245, EC 2.7.1.36). Catalysed by mevalonate kinase: PG913_10970.
* Glycine <=> L-Serine. 5,10-Methylenetetrahydrofolate + Glycine + H2O <=> Tetrahydrofolate + L-Serine (R00945, EC 2.1.2.1). Catalysed by glycine hydroxymethyltransferase: PG913_05580.
* Glycine <=> Ammonia. Glycine + Tetrahydrofolate + NAD+ <=> 5,10-Methylenetetrahydrofolate + Ammonia + CO2 + NADH + H+ (R01221, EC 1.4.1.27). Catalysed by glycine cleavage system P protein (glycine dehydrogenase): gcvP (PG913_03380); dihydrolipoyl dehydrogenase: lpdA (PG913_04650), lpdA (PG913_10380); glycine cleavage system T protein (aminomethyltransferase): gcvT (PG913_07435); glycine cleavage system H protein: gcvH (PG913_00820).
* 2-Methoxy-6-all-trans-polyprenyl-1,4-benzoquinol <=> 5-Methoxy-2-methyl-3-(all-trans-polyprenyl)benzene-1,4-diol. S-Adenosyl-L-methionine + 2-Methoxy-6-all-trans-polyprenyl-1,4-benzoquinol <=> S-Adenosyl-L-homocysteine + 5-Methoxy-2-methyl-3-(all-trans-polyprenyl)benzene-1,4-diol (R09737, EC 2.1.1.201). Catalysed by demethylmenaquinone methyltransferase / 2-methoxy-6-polyprenyl-1,4-benzoquinol methylase: ubiE.
* D-Fructose 6-phosphate <=> D-Mannose 6-phosphate. D-Mannose 6-phosphate <=> D-Fructose 6-phosphate (R00772, EC 5.3.1.8). Catalysed by mannose-6-phosphate isomerase: manA (PG913_06775).
* D-Mannose 6-phosphate <=> D-Mannose 1-phosphate (R01818, EC 5.4.2.8). Catalysed by phosphomannomutase: glmM (PG913_05690).
* D-Glyceraldehyde 3-phosphate + Pyruvate <=> 1-Deoxy-D-xylulose 5-phosphate. Pyruvate + D-Glyceraldehyde 3-phosphate <=> 1-Deoxy-D-xylulose 5-phosphate + CO2 (R05636, EC 2.2.1.7). Catalysed by 1-deoxy-D-xylulose-5-phosphate synthase: dxs (PG913_12415).
* Anthraniloyl-CoA <=> 2-Methylquinolin-4-ol. Anthraniloyl-CoA + 2 Malonyl-CoA <=> 2-Methylquinolin-4-ol + 3 CO2 + 3 CoA (R12049, EC 2.3.1.-). Catalysed by acyl carrier protein: PG913_11905.
